Lysine biosynthesis in Acetobacter pasteurianus IFO 3283-22
Subsystem of Path2Models BMID000000141614, a genome-scale metabolic model of Acetobacter pasteurianus IFO 3283-22. It holds 15 reactions and 13 genes.
The model assigns no subsystems; reactions are grouped by the KEGG pathway of their KEGG reaction, so a group may be only a fragment of its pathway. Arrows are two-way because the pipeline did not curate directions.

- ATP + L-aspartate(1-) ⇌ 4-phosphonato-L-aspartic acid(2-) + ADP in the intracellular. ATP:L-aspartate 4-phosphotransferase (EC 2.7.2.4), encoded by APA22_11270.
- H(+) + 4-phosphonato-L-aspartic acid(2-) + NADPH ⇌ L-aspartate 4-semialdehyde + NADP(+) + phosphate in the intracellular. L-Aspartate-4-semialdehyde:NADP+ oxidoreductase (phosphorylating) (EC 1.2.1.11), encoded by APA22_00300.
- H(+) + NADH(2-) + L-aspartate 4-semialdehyde ⇌ L-homoserine zwitterion + NAD(+) in the intracellular. L-Homoserine:NAD+ oxidoreductase (EC 1.1.1.3), encoded by APA22_21340.
- H(+) + L-aspartate 4-semialdehyde + NADPH ⇌ L-homoserine zwitterion + NADP(+) in the intracellular. L-homoserine:NADP+ oxidoreductase (EC 1.1.1.3), encoded by APA22_21340.
- H(+) + NADPH + (S)-2,3-dihydrodipicolinate ⇌ (S)-2,3,4,5-tetrahydrodipicolinate(2-) + NADP(+) in the intracellular. 2,3,4,5-Tetrahydrodipicolinate:NADP+ oxidoreductase (EC 1.3.1.26), encoded by APA22_02920.
- H(+) + NADH(2-) + (S)-2,3-dihydrodipicolinate ⇌ (S)-2,3,4,5-tetrahydrodipicolinate(2-) + NAD(+) in the intracellular. 2,3,4,5-Tetrahydrodipicolinate:NAD+ oxidoreductase (EC 1.3.1.26), encoded by APA22_02920.
- H2O + (S)-2,3,4,5-tetrahydrodipicolinate(2-) + succinyl-CoA(5-) ⇌ CoA + L-2-succinylamino-6-oxoheptanedioate(3-) in the intracellular. Succinyl-CoA:2,3,4,5-tetrahydropyridine-2,6-dicarboxylate N-succinyltransferase (EC 2.3.1.117), encoded by APA22_06690.
- L-2-succinylamino-6-oxoheptanedioate(3-) + L-glutamate ⇌ N-(3-carboxylatopropionyl)-LL-2,6-diaminopimelate(2-) + 2-oxoglutarate in the intracellular. N-Succinyl-L-2,6-diaminoheptanedioate:2-oxoglutarate amino-transferase (EC 2.6.1.17), encoded by APA22_07300.
- succinate(2-) + (2S,6S)-2,6-diaminopimelic acid dizwitterion ⇌ N-(3-carboxylatopropionyl)-LL-2,6-diaminopimelate(2-) + H2O in the intracellular. N-Succinyl-LL-2,6-diaminoheptanedioate amidohydrolase (EC 3.5.1.18), encoded by APA22_06700.
- pyruvate + L-aspartate 4-semialdehyde ⇌ H(+) + H2O + (4S)-4-hydroxy-2,3,4,5-tetrahydro-(2S)-dipicolinate in the intracellular. L-aspartate-4-semialdehyde hydro-lyase [adding pyruvate and cyclizing; (2S,4S)-4-hydroxy-2,3,4,5-tetrahydrodipicolinate-forming] (EC 4.3.3.-, 4.3.3.7), encoded by APA22_11860.
- H(+) + UDP-N-acetylmuramoyl-L-alanyl-D-glutamyl-6-carboxy-L-lysyl-D-alanyl-D-alanine + ADP + phosphate ⇌ UDP-N-acetylmuramoyl-L-alanyl-D-gamma-glutamyl-meso-2,6-diaminoheptanedioate(4-) + ATP + D-alanyl-D-alanine in the intracellular. UDP-N-acetylmuramoyl-L-alanyl-D-glutamyl-meso-2,6-diaminoheptanedioate:D-alanyl-D-alanine ligase(ADP-forming) (EC 6.3.2.10, 6.3.2.15), encoded by APA22_18950.
- H(+) + UDP-N-acetylmuramoyl-L-alanyl-D-gamma-glutamyl-meso-2,6-diaminoheptanedioate(4-) + ADP + phosphate ⇌ ATP + meso-2,6-diaminopimelic acid dizwitterion + UDP-N-acetylmuramoyl-L-alanyl-D-glutamate(4-) in the intracellular. UDP-N-acetylmuramoyl-L-alanyl-D-glutamate:(L)-meso-2,6-diaminoheptanedioate gamma-ligase (ADP-forming) (EC 6.3.2.13), encoded by APA22_18940.
- (2S,6S)-2,6-diaminopimelic acid dizwitterion ⇌ meso-2,6-diaminopimelic acid dizwitterion in the intracellular. LL-2,6-Diaminoheptanedioate 2-epimerase (EC 5.1.1.7), encoded by APA22_24660.
- H(+) + meso-2,6-diaminopimelic acid dizwitterion ⇌ CO(2) + L-lysinium(1+) in the intracellular. meso-2,6-diaminoheptanedioate carboxy-lyase (L-lysine-forming) (EC 4.1.1.20), encoded by APA22_08630.
- H2O + but-1-ene-1,2,4-tricarboxylate ⇌ (2R)-homocitrate in the intracellular. 2-Hydroxybutane-1,2,4-tricarboxylate hydro-lyase (EC 4.2.1.114, 4.2.1.36, 4.2.1.79), encoded by APA22_25120.